# Styrene degradation - Listeria monocytogenes SLCC2376 (serotype 4c)
KEGG pathway lmon00643
Organism: Listeria monocytogenes SLCC2376 (serotype 4c) (Prokaryotes > Bacteria > Bacilli > Listeria)
Derived from the reference map by orthology, which does not show that the pathway is active here.
Class: Metabolism > Xenobiotics biodegradation and metabolism

Reactions
  Lactoyl-CoA => (S)-Lactate. Lactoyl-CoA + Acetate <=> (S)-Lactate + Acetyl-CoA (R05508, EC 2.8.3.1). Catalysed by propionate CoA-transferase: pct (LMOSLCC2376_2128).
  Acrylamide => Acrylic acid. Acrylic acid + Ammonia <=> Acrylamide + H2O (R05551, EC 3.5.1.4). Catalysed by amidase: LMOSLCC2376_2500.
  3-Vinylcatechol => 2-Hydroxy-6-oxoocta-2,4,7-trienoate. 3-Vinylcatechol + Oxygen <=> 2-Hydroxy-6-oxoocta-2,4,7-trienoate (R05404, EC 1.13.11.2). Catalysed by catechol 2,3-dioxygenase: LMOSLCC2376_0621.
  2-Phenylacetamide => Phenylacetic acid. 2-Phenylacetamide + H2O <=> Phenylacetic acid + Ammonia (R02540, EC 3.5.1.4). Catalysed by amidase: LMOSLCC2376_2500.
